De Novo Triacylglycerol Biosynthesis TG(20:4(8Z,11Z,14Z,17Z)/20:5(5Z,8Z,11Z,14Z,17Z)/24:0) (SMP0092158, PW093179)

Organism: Rattus norvegicus
Category: Metabolite Pathway / Metabolic

Description
A triglyceride (TG, triacylglycerol, TAG, or triacylglyceride) is an ester derived from glycerol and three fatty acids. Triglycerides are the main constituents of body fat in humans and other animals, as well as vegetable fat. They are also present in the blood to enable the bidirectional transference of adipose fat and blood glucose from the liver, and are a major component of human skin oils (Wikipedia). De novo biosynthesis of triglycerides is also known as the phosphatidic acid pathway, and it is mainly associated with the liver and adipose tissue. All membrane-localized enzymes are coloured dark green in the image. First, dihydroxyacetone phosphate (or glycerone phosphate) from glycolysis is used by the cytosolic enzyme glycerol-3-phosphate dehydrogenase [NAD(+)] to synthesize sn-glycerol 3-phosphate. Second, the mitochondrial outer membrane enzyme glycerol-3-phosphate acyltransferase esterifies an acyl-group to the sn-1 position of sn-glycerol 3-phosphate to form 1-acyl-sn-glycerol 3-phosphate (lysophosphatidic acid or LPA). The next three steps are localized to the endoplasmic reticulum membrane. The enzyme 1-acyl-sn-glycerol-3-phosphate acyltransferase converts LPA into phosphatidic acid (1,2-diacyl-sn-glycerol 3-phosphate) by esterifying an acyl-group to the sn-2 position of the glycerol backbone. Next, magnesium-dependent phosphatidate phosphatase catalyzes the conversion of phosphatidic acid into diacylglycerol. Last, the enzyme diacylglycerol O-acyltransferase synthesizes triacylglycerol from diacylglycerol and a fatty acyl-CoA.

Proteins
Glycerol-3-phosphate dehydrogenase [NAD(+)] (Gpd1l, D3ZAP9); Glycerol-3-phosphate acyltransferase 2, mitochondrial (Gpat2, D3ZI76); 1-acylglycerol-3-phosphate O-acyltransferase 1; Lipin 2; Diacylglycerol O-acyltransferase 1 (Dgat1, Q9ERM3)

Metabolites
Coenzyme A; DG(20:4(8Z,11Z,14Z,17Z)/20:5(5Z,8Z,11Z,14Z,17Z)/0:0); Dihydroxyacetone phosphate; Eicosapentaenoyl-CoA; Eicosatetraenoyl-CoA; Glycerol 3-phosphate; Hydrogen Ion; LPA(20:4(8Z,11Z,14Z,17Z)/0:0); NAD; NADH; PA(20:4(8Z,11Z,14Z,17Z)/20:5(5Z,8Z,11Z,14Z,17Z)); Phosphate; TG(20:4(8Z,11Z,14Z,17Z)/20:5(5Z,8Z,11Z,14Z,17Z)/24:0); Tetracosanoyl-CoA; Water

Steps
1. NADH + Dihydroxyacetone phosphate + Hydrogen Ion => NAD + Glycerol 3-phosphate; catalyst: Glycerol-3-phosphate dehydrogenase [NAD(+)], cytoplasmic (Gpd1l)
2. Eicosatetraenoyl-CoA + Glycerol 3-phosphate => Coenzyme A + LPA(20:4(8Z,11Z,14Z,17Z)/0:0); catalyst: Glycerol-3-phosphate acyltransferase 2, mitochondrial (Gpat2)
3. Transport: LPA(20:4(8Z,11Z,14Z,17Z)/0:0) [Mitochondrial Outer Membrane] => LPA(20:4(8Z,11Z,14Z,17Z)/0:0) [Endoplasmic Reticulum Membrane]
4. Eicosapentaenoyl-CoA + LPA(20:4(8Z,11Z,14Z,17Z)/0:0) => Coenzyme A + PA(20:4(8Z,11Z,14Z,17Z)/20:5(5Z,8Z,11Z,14Z,17Z)); catalyst: 1-acylglycerol-3-phosphate O-acyltransferase 1
5. Water + PA(20:4(8Z,11Z,14Z,17Z)/20:5(5Z,8Z,11Z,14Z,17Z)) => DG(20:4(8Z,11Z,14Z,17Z)/20:5(5Z,8Z,11Z,14Z,17Z)/0:0) + Phosphate; catalyst: Lipin 2
6. Tetracosanoyl-CoA + DG(20:4(8Z,11Z,14Z,17Z)/20:5(5Z,8Z,11Z,14Z,17Z)/0:0) => Coenzyme A + TG(20:4(8Z,11Z,14Z,17Z)/20:5(5Z,8Z,11Z,14Z,17Z)/24:0); catalyst: Diacylglycerol O-acyltransferase (Dgat1)

Linked pathways
Glycolysis via Dihydroxyacetone phosphate

References
PMID 15057822, PMID 22673903